One subsystem of Model Exported from COBRA Toolbox (pwendering/COMMIT), a genome-scale metabolic model of an organism or community that the file does not name: 306 reactions and 241 genes (part 2 of 2).
The model file names no subsystems; reactions are grouped by the subsystem or pathway that their identifiers have in BiGG, VMH, KEGG or MetaCyc, so a group may be only a fragment of its pathway.

129. MNXR102872_e
   H+ [extracellular space] + Phosphate [extracellular space] <-> H+ [cytosol] + Phosphate [cytosol]
   Genes: Soil787|Soil787.peg.3236

130. MNXR102874_e
   3 Sodium [extracellular space] + Phosphate [extracellular space] -> 3 Sodium [cytosol] + Phosphate [cytosol]
   Genes: Soil787|Soil787.peg.3510

131. MNXR104290_e
   Phosphoenolpyruvate [cytosol] + D-Sorbitol [extracellular space] -> Pyruvate [cytosol] + D-Sorbitol 6-phosphate [cytosol]
   Genes: Soil787|Soil787.peg.5614 and Soil787|Soil787.peg.5681

132. MNXR104466_e
   H+ [extracellular space] + Sulfate [extracellular space] -> H+ [cytosol] + Sulfate [cytosol]
   Genes: Soil787|Soil787.peg.3124 or Soil787|Soil787.peg.5733 or Soil787|Soil787.peg.865

133. MNXR138845_e
   Sulfur [extracellular space] <-> Sulfur [cytosol]
   Genes: none (spontaneous)

134. MNXR104655_e
   H2O [cytosol] + ATP [cytosol] + Sulfate [extracellular space] -> H+ [cytosol] + Sulfate [cytosol] + ADP [cytosol] + Phosphate [cytosol]
   Genes: Soil787|Soil787.peg.4861 or (Soil787|Soil787.peg.2457 and Soil787|Soil787.peg.3745) or (Soil787|Soil787.peg.2454 and Soil787|Soil787.peg.2457 and Soil787|Soil787.peg.3745) or (Soil787|Soil787.peg.2455 and Soil787|Soil787.peg.2456 and Soil787|Soil787.peg.2457)

135. MNXR100753_c
   2 H+ [cytosol] + H2 [cytosol] + Ubiquinone-8 [cytosol] -> Ubiquinol-8 [cytosol] + 2 H+ [extracellular space]
   Genes: Soil787|Soil787.peg.572 or (Soil787|Soil787.peg.3286 and Soil787|Soil787.peg.864)

136. MNXR142132_c
   H2O [cytosol] + ATP [cytosol] + Xylose [extracellular space] -> H+ [cytosol] + ADP [cytosol] + Phosphate [cytosol] + Xylose [cytosol]
   Genes: Soil787|Soil787.peg.1750 and Soil787|Soil787.peg.1749 and Soil787|Soil787.peg.1748

137. MNXR142141_c
   H+ [extracellular space] + Xylose [extracellular space] <-> H+ [cytosol] + Xylose [cytosol]
   Genes: Soil787|Soil787.peg.3595

138. MNXR136581_c
   H+ [cytosol] + Diphosphate [cytosol] -> H+ [extracellular space] + PPi [extracellular space]
   Genes: Soil787|Soil787.peg.3236

139. MNXR96495_c
   H2O [cytosol] + ATP [cytosol] + Cd2 plus [cytosol] -> H+ [cytosol] + ADP [cytosol] + Phosphate [cytosol] + Cd2 plus [extracellular space]
   Genes: Soil787|Soil787.peg.2331 or Soil787|Soil787.peg.2327 or Soil787|Soil787.peg.1520 or Soil787|Soil787.peg.1028 or Soil787|Soil787.peg.3294

140. MNXR96136_c
   ADP [cytosol] + Phosphate [cytosol] + 4 H+ [extracellular space] <-> 3 H+ [cytosol] + H2O [cytosol] + ATP [cytosol]
   Genes: Soil787|Soil787.peg.6698 and Soil787|Soil787.peg.6697 and Soil787|Soil787.peg.6696 and Soil787|Soil787.peg.6700 and Soil787|Soil787.peg.6699

141. MNXR101986_c
   2 H+ [cytosol] + Ubiquinol-8 [cytosol] + Nitrate [cytosol] -> Nitrite [cytosol] + H2O [cytosol] + Ubiquinone-8 [cytosol] + 2 H+ [extracellular space]
   Genes: Soil787|Soil787.peg.5795 or Soil787|Soil787.peg.2375 or Soil787|Soil787.peg.883

142. MNXR101985_e
   Nitrite [cytosol] + H+ [extracellular space] -> H+ [cytosol] + Nitrite [extracellular space]
   Genes: Soil787|Soil787.peg.879

143. MNXR101984_c
   H+ [extracellular space] + Nitrite [extracellular space] <-> H+ [cytosol] + Nitrite [cytosol]
   Genes: Soil787|Soil787.peg.2378 or Soil787|Soil787.peg.5793 or Soil787|Soil787.peg.879

144. MNXR101988_c
   2 H+ [cytosol] + Nitrate [cytosol] + Menaquinol 8 [cytosol] <-> Nitrite [cytosol] + H2O [cytosol] + Menaquinone 8 [cytosol] + 2 H+ [extracellular space]
   Genes: Soil787|Soil787.peg.5794 or Soil787|Soil787.peg.5791 or Soil787|Soil787.peg.5791 or Soil787|Soil787.peg.2377 or Soil787|Soil787.peg.883 or Soil787|Soil787.peg.2375 or Soil787|Soil787.peg.5795

145. MNXR99477_e
   3 H+ [cytosol] + Formate [cytosol] + Menaquinone 8 [cytosol] -> CO2 [cytosol] + Menaquinol 8 [cytosol] + 2 H+ [extracellular space]
   Genes: Soil787|Soil787.peg.882

146. MNXR97032_e
   2 H+ [cytosol] + Menaquinol 8 [cytosol] + 0.5 O2 [cytosol] -> H2O [cytosol] + Menaquinone 8 [cytosol] + 2 H+ [extracellular space]
   Genes: Soil787|Soil787.peg.1166

147. MNXR99480_e
   2 H+ [cytosol] + Menaquinone 8 [cytosol] + Formate [extracellular space] -> Menaquinol 8 [cytosol] + H+ [extracellular space] + CO2 [extracellular space]
   Genes: Soil787|Soil787.peg.882

148. MNXR138201_e
   H+ [cytosol] + Menaquinol 8 [cytosol] + 2 Ferricytochrome c C42H52FeN8O6S2 [cytosol] -> Menaquinone 8 [cytosol] + 3 H+ [extracellular space] + 2 Ferrocytochrome C [cytosol]
   Genes: Soil787|Soil787.peg.881

149. MNXR99481_e
   2 H+ [cytosol] + Menaquinone 8 [cytosol] + Formate [extracellular space] -> CO2 [cytosol] + Menaquinol 8 [cytosol] + H+ [extracellular space]
   Genes: Soil787|Soil787.peg.882

150. MNXR101865_e
   4 H+ [cytosol] + NADH [cytosol] + Menaquinone 8 [cytosol] -> Menaquinol 8 [cytosol] + NAD+ [cytosol] + 3 H+ [extracellular space]
   Genes: Soil787|Soil787.peg.5471 or (Soil787|Soil787.peg.5470 and Soil787|Soil787.peg.5471) or (Soil787|Soil787.peg.5471 and Soil787|Soil787.peg.5472) or (Soil787|Soil787.peg.5468 and Soil787|Soil787.peg.5470 and Soil787|Soil787.peg.5471 and Soil787|Soil787.peg.5475 and Soil787|Soil787.peg.5476 and Soil787|Soil787.peg.5477)

151. MNXR138189_e
   4 H+ [cytosol] + 0.5 O2 [cytosol] + 2 Ferrocytochrome C [cytosol] -> H2O [cytosol] + 2 H+ [extracellular space] + 2 Ferricytochrome c C42H52FeN8O6S2 [cytosol]
   Genes: Soil787|Soil787.peg.893

152. MNXR96965_e
   2 H+ [cytosol] + Ubiquinol [cytosol] + 2 Ferricytochrome c C42H52FeN8O6S2 [cytosol] -> Ubiquinone [cytosol] + 2 H+ [extracellular space] + 2 Ferrocytochrome c C42H53FeN8O6S2 [cytosol]

153. MNXR101950_e
   Ammonium [extracellular space] -> Ammonium [cytosol]
   Genes: Soil787|Soil787.peg.83

154. MNXR123174_e
   2 H+ [cytosol] + Nitrate [cytosol] + a menaquinol [cytosol] -> Nitrite [cytosol] + a menaquinone [cytosol] + H2O [cytosol] + 2 H+ [extracellular space]
   Genes: Soil787|Soil787.peg.883

155. MNXR123243_e
   5 H+ [cytosol] + 2 Ubiquinol [cytosol] + O2 [cytosol] -> 2 Ubiquinone [cytosol] + 2 H2O [cytosol] + 5 H+ [extracellular space]
   Genes: Soil787|Soil787.peg.572

156. MNXR123388_e
   2 H+ [cytosol] + Ubiquinol [cytosol] + Nitrate [cytosol] -> Nitrite [cytosol] + Ubiquinone [cytosol] + H2O [cytosol] + 2 H+ [extracellular space]
   Genes: Soil787|Soil787.peg.883

157. export_MNXM10881
   carbon monoxide [cytosol] -> MNXM10881 [extracellular space]

158. export_MNXM11
   Diphosphate [cytosol] -> PPi [extracellular space]

159. export_MNXM132
   Dimethylallyl diphosphate [cytosol] -> MNXM132 [extracellular space]

160. export_MNXM13
   CO2 [cytosol] -> CO2 [extracellular space]

161. export_MNXM1410
   glutarate semialdehyde [cytosol] -> MNXM1410 [extracellular space]

162. export_MNXM146119
   Ammonium hydroxide [cytosol] -> MNXM146119 [extracellular space]

163. export_MNXM1499
   Propanoyl phosphate [cytosol] -> MNXM1499 [extracellular space]

164. export_MNXM15
   Ammonium [cytosol] -> Ammonium [extracellular space]

165. export_MNXM1617
   1-Pyrroline-5-carboxylate [cytosol] -> MNXM1617 [extracellular space]

166. export_MNXM162358
   2,3-diketo-5-methylthio-1-phosphopentane [cytosol] -> MNXM162358 [extracellular space]

167. export_MNXM195
   H2 [cytosol] -> MNXM195 [extracellular space]

168. export_MNXM1984
   Dehydroglycine [cytosol] -> MNXM1984 [extracellular space]

169. export_MNXM1
   H+ [cytosol] -> H+ [extracellular space]

170. export_MNXM2387
   L-Lactaldehyde [cytosol] -> MNXM2387 [extracellular space]

171. export_MNXM244
   Malonate semialdehyde [cytosol] -> MNXM244 [extracellular space]

172. export_MNXM254
   cyanide [cytosol] -> MNXM254 [extracellular space]

173. export_MNXM280
   Acetyl phosphate [cytosol] -> MNXM280 [extracellular space]

174. export_MNXM301
   (S)-1-pyrroline-5-carboxylate [cytosol] -> MNXM301 [extracellular space]

175. export_MNXM305
   3 Oxo 2 methylpropanoate [cytosol] -> MNXM305 [extracellular space]

176. export_MNXM310
   Methylglyoxal [cytosol] -> MNXM310 [extracellular space]

177. export_MNXM311
   Pyridoxal [cytosol] -> MNXM311 [extracellular space]

178. export_MNXM322
   thiamine [cytosol] -> MNXM322 [extracellular space]

179. export_MNXM356
   Propionate [cytosol] -> MNXM356 [extracellular space]

180. export_MNXM458
   Butyrate [cytosol] -> MNXM458 [extracellular space]

181. export_MNXM493
   3 Aminopropanal [cytosol] -> MNXM493 [extracellular space]

182. export_MNXM555
   Quinolinate [cytosol] -> MNXM555 [extracellular space]

183. export_MNXM652
   Methanethiol CH4S [cytosol] -> MNXM652 [extracellular space]

184. export_MNXM770
   2 5 Dioxopentanoate [cytosol] -> MNXM770 [extracellular space]

185. export_MNXM828
   P-Cresol [cytosol] -> MNXM828 [extracellular space]

186. export_MNXM9
   Phosphate [cytosol] -> Phosphate [extracellular space]

187. MNXR95212_e
   Acetaldehyde [extracellular space] <-> Acetaldehyde [cytosol]
   Genes: none (spontaneous)

188. export_MNXM75
   Acetaldehyde [cytosol] -> Acetaldehyde [extracellular space]

189. MNXR95429_e
   H+ [extracellular space] + Acetate [extracellular space] <-> H+ [cytosol] + Acetate [cytosol]
   Genes: Soil787|Soil787.peg.1864

190. export_MNXM26
   Acetate [cytosol] -> Acetate [extracellular space]

191. MNXR95424_e
   H2O [cytosol] + ATP [cytosol] + R Acetoin C4H8O2 [extracellular space] -> H+ [cytosol] + R Acetoin C4H8O2 [cytosol] + ADP [cytosol] + Phosphate [cytosol]
   Genes: Soil787|Soil787.peg.3342 and Soil787|Soil787.peg.56 and Soil787|Soil787.peg.57

192. MNXR95425_e
   H2O [cytosol] + ATP [cytosol] + R Acetoin C4H8O2 [cytosol] -> H+ [cytosol] + ADP [cytosol] + Phosphate [cytosol] + R Acetoin C4H8O2 [extracellular space]
   Genes: Soil787|Soil787.peg.3342 and Soil787|Soil787.peg.56 and Soil787|Soil787.peg.57

193. MNXR95446_e
   H+ [extracellular space] + Adenine [extracellular space] <-> H+ [cytosol] + Adenine [cytosol]
   Genes: Soil787|Soil787.peg.6130

194. export_MNXM168
   Adenine [cytosol] -> Adenine [extracellular space]

195. MNXR126447_e
   H2O [cytosol] + ATP [cytosol] + L-Arabinose [extracellular space] -> H+ [cytosol] + L-Arabinose [cytosol] + ADP [cytosol] + Phosphate [cytosol]
   Genes: Soil787|Soil787.peg.3815 or Soil787|Soil787.peg.4274 or (Soil787|Soil787.peg.5211 and Soil787|Soil787.peg.5212 and Soil787|Soil787.peg.5998)

196. MNXR126356_e
   H+ [extracellular space] + L-Arabinose [extracellular space] <-> H+ [cytosol] + L-Arabinose [cytosol]
   Genes: Soil787|Soil787.peg.3595

197. MNXR126355_e
   L-Arabinose [cytosol] + H+ [extracellular space] -> H+ [cytosol] + L-Arabinose [extracellular space]
   Genes: Soil787|Soil787.peg.3808

198. MNXR96074_e
   H+ [extracellular space] + Arsenate [extracellular space] <-> H+ [cytosol] + Arsenate [cytosol]

199. MNXR96076_c
   Arsenate [cytosol] -> Arsenate [extracellular space]
   Genes: Soil787|Soil787.peg.4882 or Soil787|Soil787.peg.2649 or Soil787|Soil787.peg.3140

200. MNXR96227_e
   H2O [cytosol] + ATP [cytosol] + Bicarbonate [extracellular space] -> H+ [cytosol] + Bicarbonate [cytosol] + ADP [cytosol] + Phosphate [cytosol]
   Genes: Soil787|Soil787.peg.4531 and Soil787|Soil787.peg.6182

201. export_MNXM60
   Bicarbonate [cytosol] -> Bicarbonate [extracellular space]

202. MNXR138160_e
   2 H+ [cytosol] + 2 Ferricytochrome c6 [extracellular space] + Plastoquinol [extracellular space] -> 4 H+ [extracellular space] + Plastoquinone [extracellular space] + 2 Ferrocytochrome c6 [extracellular space]

203. MNXR138649_e
   4 H+ [cytosol] + NADPH [cytosol] + Plastoquinone [extracellular space] -> NADP+ [cytosol] + 3 H+ [extracellular space] + Plastoquinol [extracellular space]
   Genes: Soil787|Soil787.peg.5467 and Soil787|Soil787.peg.5470 and Soil787|Soil787.peg.5471 and Soil787|Soil787.peg.5472 and Soil787|Soil787.peg.5473 and Soil787|Soil787.peg.5474 and Soil787|Soil787.peg.5477

204. MNXR138159_e
   2 H+ [cytosol] + Plastoquinol [extracellular space] + 2 Plastocyanin(Cu2+) [extracellular space] -> 4 H+ [extracellular space] + Plastoquinone [extracellular space] + 2 Plastocyanin(Cu+) [extracellular space]

205. MNXR138650_e
   4 H+ [cytosol] + NADH [cytosol] + Plastoquinone [extracellular space] -> NAD+ [cytosol] + 3 H+ [extracellular space] + Plastoquinol [extracellular space]
   Genes: Soil787|Soil787.peg.5467 and Soil787|Soil787.peg.5470 and Soil787|Soil787.peg.5471 and Soil787|Soil787.peg.5472 and Soil787|Soil787.peg.5473 and Soil787|Soil787.peg.5474 and Soil787|Soil787.peg.5477

206. MNXR96967_e
   4 H+ [cytosol] + 0.5 O2 [extracellular space] + 2 Plastocyanin(Cu+) [extracellular space] -> 2 H+ [extracellular space] + H2O [extracellular space] + 2 Plastocyanin(Cu2+) [extracellular space]
   Genes: Soil787|Soil787.peg.892

207. MNXR96968_e
   4 H+ [cytosol] + 2 Ferrocytochrome c6 [extracellular space] + 0.5 O2 [extracellular space] -> 2 H+ [extracellular space] + 2 Ferricytochrome c6 [extracellular space] + H2O [extracellular space]
   Genes: Soil787|Soil787.peg.892

208. MNXR96908_e
   Gamma-butyrobetaine [cytosol] + L-Carnitine [extracellular space] -> L-Carnitine [cytosol] + Gamma-butyrobetaine [extracellular space]

209. MNXR100052_e
   H2O [cytosol] + ATP [cytosol] + Gamma-butyrobetaine [extracellular space] -> H+ [cytosol] + Gamma-butyrobetaine [cytosol] + ADP [cytosol] + Phosphate [cytosol]
   Genes: Soil787|Soil787.peg.5567

210. MNXR96912_e
   H2O [cytosol] + ATP [cytosol] + Chromate [extracellular space] -> H+ [cytosol] + Chromate [cytosol] + ADP [cytosol] + Phosphate [cytosol]
   Genes: Soil787|Soil787.peg.2454 and Soil787|Soil787.peg.2455

211. MNXR96913_e
   Chromate [cytosol] + H+ [extracellular space] -> H+ [cytosol] + Chromate [extracellular space]
   Genes: Soil787|Soil787.peg.4661 or Soil787|Soil787.peg.4662

212. MNXR96952_e
   H2O [cytosol] + ATP [cytosol] + Cu2+ [extracellular space] -> H+ [cytosol] + Cu2+ [cytosol] + ADP [cytosol] + Phosphate [cytosol]
   Genes: Soil787|Soil787.peg.3034

213. MNXR96950_e
   H2O [cytosol] + ATP [cytosol] + Cu2+ [cytosol] -> H+ [cytosol] + ADP [cytosol] + Phosphate [cytosol] + Cu2+ [extracellular space]
   Genes: Soil787|Soil787.peg.1922 or Soil787|Soil787.peg.2331 or Soil787|Soil787.peg.3294

214. MNXR97026_e
   H2O [cytosol] + ATP [cytosol] + L-Cysteine [cytosol] -> H+ [cytosol] + ADP [cytosol] + Phosphate [cytosol] + L-Cysteine [extracellular space]
   Genes: Soil787|Soil787.peg.6477

215. MNXR97025_e
   H2O [cytosol] + ATP [cytosol] + L-Cysteine [extracellular space] -> H+ [cytosol] + L-Cysteine [cytosol] + ADP [cytosol] + Phosphate [cytosol]
   Genes: Soil787|Soil787.peg.1700 and Soil787|Soil787.peg.5152

216. MNXR97029_e
   L-Cysteine [cytosol] -> L-Cysteine [extracellular space]
   Genes: Soil787|Soil787.peg.4127 or Soil787|Soil787.peg.5675

217. MNXR97038_e
   4 H+ [cytosol] + Menaquinol 7 C46H66O2 [cytosol] + 0.5 O2 [cytosol] -> Menaquinone 7 C46H64O2 [cytosol] + H2O [cytosol] + 4 H+ [extracellular space]
   Genes: Soil787|Soil787.peg.2524 and Soil787|Soil787.peg.2525 and Soil787|Soil787.peg.4631

218. MNXR104631_e
   Menaquinone 7 C46H64O2 [cytosol] + FADH2 [cytosol] + 2 H+ [extracellular space] -> 2 H+ [cytosol] + Menaquinol 7 C46H66O2 [cytosol] + FAD [cytosol]
   Genes: Soil787|Soil787.peg.4158 and Soil787|Soil787.peg.4159 and Soil787|Soil787.peg.4160

219. MNXR102059_e
   2 H+ [cytosol] + Menaquinol 7 C46H66O2 [cytosol] + Nitrate [cytosol] -> Nitrite [cytosol] + Menaquinone 7 C46H64O2 [cytosol] + H2O [cytosol] + 2 H+ [extracellular space]
   Genes: Soil787|Soil787.peg.5795

220. MNXR95934_e
   H2O [cytosol] + ATP [cytosol] + D Arabinose C5H10O5 [extracellular space] -> H+ [cytosol] + D Arabinose C5H10O5 [cytosol] + ADP [cytosol] + Phosphate [cytosol]
   Genes: Soil787|Soil787.peg.4243 or Soil787|Soil787.peg.4274

221. MNXR97149_e
   D Arabinose C5H10O5 [cytosol] + H+ [extracellular space] -> H+ [cytosol] + D Arabinose C5H10O5 [extracellular space]
   Genes: Soil787|Soil787.peg.335 or Soil787|Soil787.peg.3808

222. MNXR97980_e
   Ethanol [extracellular space] <-> Ethanol [cytosol]
   Genes: none (spontaneous)

223. export_MNXM303
   Ethanol [cytosol] -> Ethanol [extracellular space]

224. MNXR99204_e
   CoA [cytosol] + ATP [cytosol] + H+ [extracellular space] + Hexanoate (n-C6:0) [extracellular space] -> H+ [cytosol] + Diphosphate [cytosol] + AMP [cytosol] + Hexanoyl-CoA (n-C6:0CoA) [cytosol]
   Genes: Soil787|Soil787.peg.6414

225. MNXR99476_e
   3 H+ [cytosol] + Ubiquinone-8 [cytosol] + Formate [cytosol] -> CO2 [cytosol] + Ubiquinol-8 [cytosol] + 2 H+ [extracellular space]
   Genes: Soil787|Soil787.peg.882

226. MNXR99478_e
   2 H+ [cytosol] + Ubiquinone-8 [cytosol] + Formate [extracellular space] -> Ubiquinol-8 [cytosol] + H+ [extracellular space] + CO2 [extracellular space]
   Genes: Soil787|Soil787.peg.882

227. MNXR99479_e
   2 H+ [cytosol] + Ubiquinone-8 [cytosol] + Formate [extracellular space] -> CO2 [cytosol] + Ubiquinol-8 [cytosol] + H+ [extracellular space]
   Genes: Soil787|Soil787.peg.882

228. MNXR99621_e
   H+ [extracellular space] + Formate [extracellular space] -> H+ [cytosol] + Formate [cytosol]
   Genes: Soil787|Soil787.peg.871

229. MNXR102242_e
   Formate [cytosol] + Oxalate [extracellular space] <-> Oxalate [cytosol] + Formate [extracellular space]

230. export_MNXM291
   Oxalate [cytosol] -> Oxalate [extracellular space]

231. export_MNXM39
   Formate [cytosol] -> Formate [extracellular space]

232. MNXR99711_e
   2 H+ [extracellular space] + Fumarate [extracellular space] -> 2 H+ [cytosol] + Fumarate [cytosol]
   Genes: Soil787|Soil787.peg.4699

233. export_MNXM93
   Fumarate [cytosol] -> Fumarate [extracellular space]

234. MNXR100023_e
   H2O [cytosol] + ATP [cytosol] + D-Galactose [extracellular space] -> H+ [cytosol] + D-Galactose [cytosol] + ADP [cytosol] + Phosphate [cytosol]
   Genes: Soil787|Soil787.peg.6403 or (Soil787|Soil787.peg.6404 and Soil787|Soil787.peg.6405) or (Soil787|Soil787.peg.1917 and Soil787|Soil787.peg.4475 and Soil787|Soil787.peg.6572)

235. export_MNXM390
   D-Galactose [cytosol] -> D-Galactose [extracellular space]

236. MNXR100026_e
   H+ [extracellular space] + D-Galactose [extracellular space] -> H+ [cytosol] + D-Galactose [cytosol]
   Genes: Soil787|Soil787.peg.3595

237. MNXR100209_e
   H+ [extracellular space] + D Gluconate C6H11O7 [extracellular space] -> H+ [cytosol] + D-Gluconate [cytosol]

238. export_MNXM341
   D-Gluconate [cytosol] -> D Gluconate C6H11O7 [extracellular space]

239. MNXR100234_e
   H+ [extracellular space] + D-Glucuronate [extracellular space] <-> H+ [cytosol] + D-Glucuronate [cytosol]
   Genes: Soil787|Soil787.peg.854

240. export_MNXM241
   D-Glucuronate [cytosol] -> D-Glucuronate [extracellular space]

241. MNXR100299_e
   H2O [cytosol] + ATP [cytosol] + L-Glutamate [extracellular space] -> H+ [cytosol] + ADP [cytosol] + L-Glutamate [cytosol] + Phosphate [cytosol]
   Genes: Soil787|Soil787.peg.2306 or (Soil787|Soil787.peg.1700 and Soil787|Soil787.peg.3578)

242. MNXR100300_e
   H+ [extracellular space] + L-Glutamate [extracellular space] <-> H+ [cytosol] + L-Glutamate [cytosol]
   Genes: Soil787|Soil787.peg.3875

243. export_MNXM89557
   L-Glutamate [cytosol] -> L-Glutamate [extracellular space]

244. MNXR100285_e
   Sodium [extracellular space] + L-Glutamate [extracellular space] -> Sodium [cytosol] + L-Glutamate [cytosol]
   Genes: Soil787|Soil787.peg.3875

245. MNXR100367_e
   H2O [cytosol] + ATP [cytosol] + Glycine [extracellular space] -> H+ [cytosol] + Glycine [cytosol] + ADP [cytosol] + Phosphate [cytosol]
   Genes: Soil787|Soil787.peg.5439

246. export_MNXM29
   Glycine [cytosol] -> Glycine [extracellular space]

247. MNXR100311_e
   D-Glyceraldehyde [extracellular space] <-> D-Glyceraldehyde [cytosol]
   Genes: Soil787|Soil787.peg.2321

248. export_MNXM435
   D-Glyceraldehyde [cytosol] -> D-Glyceraldehyde [extracellular space]

249. MNXR100320_e
   H2O [cytosol] + ATP [cytosol] + Glycerol 3-phosphate [extracellular space] -> H+ [cytosol] + Glycerol 3-phosphate [cytosol] + ADP [cytosol] + Phosphate [cytosol]
   Genes: (Soil787|Soil787.peg.2129 and Soil787|Soil787.peg.525 and Soil787|Soil787.peg.6544) or (Soil787|Soil787.peg.2166 and Soil787|Soil787.peg.2167 and Soil787|Soil787.peg.2168) or (Soil787|Soil787.peg.2167 and Soil787|Soil787.peg.4473 and Soil787|Soil787.peg.5999) or (Soil787|Soil787.peg.4475 and Soil787|Soil787.peg.5593 and Soil787|Soil787.peg.5742 and Soil787|Soil787.peg.5832)

250. export_MNXM66
   Glycerol 3-phosphate [cytosol] -> Glycerol 3-phosphate [extracellular space]

251. MNXR100447_e
   H2O [cytosol] + ATP [cytosol] + Reduced glutathione [cytosol] -> H+ [cytosol] + ADP [cytosol] + Phosphate [cytosol] + Reduced glutathione [extracellular space]
   Genes: Soil787|Soil787.peg.3610 or Soil787|Soil787.peg.6477

252. MNXR100448_e
   H2O [cytosol] + ATP [cytosol] + Reduced glutathione [extracellular space] -> H+ [cytosol] + Reduced glutathione [cytosol] + ADP [cytosol] + Phosphate [cytosol]
   Genes: Soil787|Soil787.peg.1158

253. MNXR100494_e
   Hydrogen sulfide [extracellular space] <-> Hydrogen sulfide [cytosol]
   Genes: none (spontaneous)

254. export_MNXM89582
   Hydrogen sulfide [cytosol] -> Hydrogen sulfide [extracellular space]

255. MNXR100622_e
   H+ [extracellular space] + Hexanoate (n-C6:0) [extracellular space] <-> H+ [cytosol] + Hexanoate (n-C6:0) [cytosol]

256. export_MNXM1653
   Hexanoate (n-C6:0) [cytosol] -> Hexanoate (n-C6:0) [extracellular space]

257. MNXR100748_e
   H+ [extracellular space] + Hypoxanthine [extracellular space] -> H+ [cytosol] + Hypoxanthine [cytosol]
   Genes: Soil787|Soil787.peg.6130

258. export_MNXM213
   Hypoxanthine [cytosol] -> Hypoxanthine [extracellular space]

259. MNXR101024_e
   H2O [cytosol] + ATP [cytosol] + Lactose [extracellular space] -> H+ [cytosol] + Lactose [cytosol] + ADP [cytosol] + Phosphate [cytosol]
   Genes: (Soil787|Soil787.peg.2656 and Soil787|Soil787.peg.5998 and Soil787|Soil787.peg.5999) or (Soil787|Soil787.peg.2968 and Soil787|Soil787.peg.3442 and Soil787|Soil787.peg.3443) or (Soil787|Soil787.peg.321 and Soil787|Soil787.peg.322 and Soil787|Soil787.peg.323)

260. MNXR101026_e
   Lactose [cytosol] + H+ [extracellular space] -> H+ [cytosol] + Lactose [extracellular space]
   Genes: Soil787|Soil787.peg.3808

261. MNXR101265_e
   H2O [cytosol] + ATP [cytosol] + L-Lysine [extracellular space] -> H+ [cytosol] + ADP [cytosol] + L-Lysine [cytosol] + Phosphate [cytosol]
   Genes: Soil787|Soil787.peg.3746

262. MNXR101267_e
   L-Lysine [cytosol] + H+ [extracellular space] -> H+ [cytosol] + L-Lysine [extracellular space]
   Genes: Soil787|Soil787.peg.3418 or Soil787|Soil787.peg.6082

263. MNXR138574_e
   H+ [extracellular space] + D-Mannose 1-phosphate [extracellular space] <-> H+ [cytosol] + D-Mannose 1-phosphate [cytosol]

264. export_MNXM836
   D-Mannose 1-phosphate [cytosol] -> D-Mannose 1-phosphate [extracellular space]

265. MNXR138586_e
   H2O [cytosol] + ATP [cytosol] + Melibiose [extracellular space] -> H+ [cytosol] + ADP [cytosol] + Melibiose [cytosol] + Phosphate [cytosol]
   Genes: Soil787|Soil787.peg.1917 and Soil787|Soil787.peg.4475 and Soil787|Soil787.peg.6572

266. MNXR138588_e
   Melibiose [cytosol] + H+ [extracellular space] -> H+ [cytosol] + Melibiose [extracellular space]
   Genes: Soil787|Soil787.peg.3808

267. MNXR101505_e
   H2O [cytosol] + ATP [cytosol] + Magnesium [extracellular space] -> H+ [cytosol] + Magnesium [cytosol] + ADP [cytosol] + Phosphate [cytosol]
   Genes: Soil787|Soil787.peg.4339

268. MNXR101507_e
   Magnesium [cytosol] <-> Magnesium [extracellular space]
   Genes: Soil787|Soil787.peg.5351 or Soil787|Soil787.peg.6176

269. MNXR101669_e
   Mn2+ [cytosol] + H+ [extracellular space] -> H+ [cytosol] + Mn2+ [extracellular space]
   Genes: Soil787|Soil787.peg.1653

270. MNXR101680_e
   H2O [cytosol] + ATP [cytosol] + Mn2+ [extracellular space] -> H+ [cytosol] + Mn2+ [cytosol] + ADP [cytosol] + Phosphate [cytosol]
   Genes: Soil787|Soil787.peg.3034 or (Soil787|Soil787.peg.3034 and Soil787|Soil787.peg.3035)

271. MNXR101681_e
   H+ [extracellular space] + Mn2+ [extracellular space] -> H+ [cytosol] + Mn2+ [cytosol]
   Genes: Soil787|Soil787.peg.2328 or Soil787|Soil787.peg.77

272. MNXR102222_e
   H2O [cytosol] + ATP [cytosol] + Ornithine [extracellular space] -> H+ [cytosol] + ADP [cytosol] + Ornithine [cytosol] + Phosphate [cytosol]
   Genes: Soil787|Soil787.peg.3746 or (Soil787|Soil787.peg.579 and Soil787|Soil787.peg.581)

273. export_MNXM89689
   Ornithine [cytosol] -> Ornithine [extracellular space]

274. MNXR103092_e
   H+ [extracellular space] + Propionate (n-C3:0) [extracellular space] -> H+ [cytosol] + Propionate (n-C3:0) [cytosol]

275. export_MNXM162260
   Propionate (n-C3:0) [cytosol] -> Propionate (n-C3:0) [extracellular space]

276. MNXR103210_e
   H2O [cytosol] + ATP [cytosol] + L-Proline [extracellular space] -> H+ [cytosol] + L-Proline [cytosol] + ADP [cytosol] + Phosphate [cytosol]
   Genes: Soil787|Soil787.peg.1371 or Soil787|Soil787.peg.1949 or Soil787|Soil787.peg.2123 or Soil787|Soil787.peg.5439 or Soil787|Soil787.peg.5717

277. MNXR103213_c
   L-Proline [cytosol] <-> L-Proline [extracellular space]
   Genes: Soil787|Soil787.peg.2532

278. MNXR103211_c
   H+ [extracellular space] + L-Proline [extracellular space] <-> H+ [cytosol] + L-Proline [cytosol]
   Genes: Soil787|Soil787.peg.2532

279. MNXR103245_e
   H+ [extracellular space] + O-Phospho-L-serine [extracellular space] <-> H+ [cytosol] + O-Phospho-L-serine [cytosol]

280. export_MNXM379
   O-Phospho-L-serine [cytosol] -> O-Phospho-L-serine [extracellular space]

281. MNXR104034_e
   H2O [cytosol] + ATP [cytosol] + D-Ribose [extracellular space] -> H+ [cytosol] + D-Ribose [cytosol] + ADP [cytosol] + Phosphate [cytosol]
   Genes: Soil787|Soil787.peg.3771 or (Soil787|Soil787.peg.5743 and Soil787|Soil787.peg.5832) or (Soil787|Soil787.peg.4166 and Soil787|Soil787.peg.4167 and Soil787|Soil787.peg.4314) or (Soil787|Soil787.peg.3769 and Soil787|Soil787.peg.3770 and Soil787|Soil787.peg.3771 and Soil787|Soil787.peg.3772) or (Soil787|Soil787.peg.3769 and Soil787|Soil787.peg.3771 and Soil787|Soil787.peg.3772 and Soil787|Soil787.peg.4167) or (Soil787|Soil787.peg.4323 and Soil787|Soil787.peg.4324 and Soil787|Soil787.peg.4325 and Soil787|Soil787.peg.4326)

282. MNXR104035_e
   H2O [cytosol] + D-Ribose [cytosol] + ATP [cytosol] -> H+ [cytosol] + ADP [cytosol] + Phosphate [cytosol] + D-Ribose [extracellular space]
   Genes: Soil787|Soil787.peg.3769 and Soil787|Soil787.peg.3770 and Soil787|Soil787.peg.3771 and Soil787|Soil787.peg.3772

283. MNXR104458_e
   H2O [cytosol] + ATP [cytosol] + Sulfite [extracellular space] -> H+ [cytosol] + Sulfite [cytosol] + ADP [cytosol] + Phosphate [cytosol]
   Genes: Soil787|Soil787.peg.2454 and Soil787|Soil787.peg.2455

284. export_MNXM105630
   Sulfite [cytosol] -> Sulfite [extracellular space]

285. MNXR104494_e
   H2O [cytosol] + ATP [cytosol] + Spermidine [extracellular space] -> H+ [cytosol] + Spermidine [cytosol] + ADP [cytosol] + Phosphate [cytosol]
   Genes: (Soil787|Soil787.peg.3778 and Soil787|Soil787.peg.3780) or (Soil787|Soil787.peg.595 and Soil787|Soil787.peg.597) or (Soil787|Soil787.peg.3780 and Soil787|Soil787.peg.3782 and Soil787|Soil787.peg.4342)

286. MNXR104497_e
   Spermidine [cytosol] + H+ [extracellular space] -> H+ [cytosol] + Spermidine [extracellular space]
   Genes: Soil787|Soil787.peg.1480

287. export_MNXM124
   Spermidine [cytosol] -> Spermidine [extracellular space]

288. MNXR104618_e
   H2O [cytosol] + ATP [cytosol] + Succinate [extracellular space] -> H+ [cytosol] + Succinate [cytosol] + ADP [cytosol] + Phosphate [cytosol]
   Genes: Soil787|Soil787.peg.5771

289. export_MNXM25
   Succinate [cytosol] -> Succinate [extracellular space]

290. MNXR104620_e
   2 H+ [extracellular space] + Succinate [extracellular space] -> 2 H+ [cytosol] + Succinate [cytosol]
   Genes: Soil787|Soil787.peg.4699

291. MNXR138842_e
   Phosphoenolpyruvate [cytosol] + Sucrose [extracellular space] -> Pyruvate [cytosol] + Sucrose 6-phosphate [cytosol]
   Genes: (Soil787|Soil787.peg.5614 and Soil787|Soil787.peg.5681) or (Soil787|Soil787.peg.5614 and Soil787|Soil787.peg.6853)

292. MNXR104639_e
   H2O [cytosol] + ATP [cytosol] + Sucrose [extracellular space] -> H+ [cytosol] + Sucrose [cytosol] + ADP [cytosol] + Phosphate [cytosol]
   Genes: Soil787|Soil787.peg.3956 and Soil787|Soil787.peg.4172 and Soil787|Soil787.peg.4906 and Soil787|Soil787.peg.6145

293. export_MNXM167
   Sucrose [cytosol] -> Sucrose [extracellular space]

294. MNXR141001_e
   an [HPr protein]-Nπ-phospho-L-histidine [cytosol] + Sucrose [extracellular space] -> an [HPr]-L-histidine [cytosol] + Sucrose 6-phosphate [cytosol]
   Genes: Soil787|Soil787.peg.102

295. MNXR138862_e
   H2O [cytosol] + ATP [cytosol] + Thiamin [extracellular space] -> H+ [cytosol] + Thiamin [cytosol] + ADP [cytosol] + Phosphate [cytosol]
   Genes: Soil787|Soil787.peg.3742

296. export_MNXM161565
   Thiamin [cytosol] -> Thiamin [extracellular space]

297. MNXR105045_e
   Undecaprenyl phosphate [extracellular space] -> Undecaprenyl phosphate [cytosol]

298. export_MNXM251
   Undecaprenyl phosphate [cytosol] -> Undecaprenyl phosphate [extracellular space]

299. MNXR105147_e
   Uracil [extracellular space] <-> Uracil [cytosol]
   Genes: Soil787|Soil787.peg.578

300. export_MNXM158
   Uracil [cytosol] -> Uracil [extracellular space]

301. MNXR105148_e
   H+ [extracellular space] + Uracil [extracellular space] -> H+ [cytosol] + Uracil [cytosol]
   Genes: Soil787|Soil787.peg.3424

302. MNXR105155_e
   H2O [cytosol] + ATP [cytosol] + Urea [extracellular space] -> H+ [cytosol] + Urea [cytosol] + ADP [cytosol] + Phosphate [cytosol]
   Genes: Soil787|Soil787.peg.4088 and Soil787|Soil787.peg.4089 and Soil787|Soil787.peg.4090 and Soil787|Soil787.peg.4092

303. MNXR105156_e
   Urea [extracellular space] <-> Urea [cytosol]
   Genes: Soil787|Soil787.peg.2321

304. export_MNXM117
   Urea [cytosol] -> Urea [extracellular space]

305. MNXR126589_c
   Sodium [extracellular space] + Malonate [extracellular space] <-> Sodium [cytosol] + Malonate [cytosol]
   Genes: Soil787|Soil787.peg.293 and Soil787|Soil787.peg.294

306. export_MNXM477
   Malonate [cytosol] -> Malonate [extracellular space]

Subsystem: Transport